Pathway: Biosynthesis of nucleotide sugars - Sulfurimonas lithotrophica
KEGG pathway sulg01250
Organism: Sulfurimonas lithotrophica (Prokaryotes > Bacteria > Campylobacterota > Sulfurimonas)
The steps and any description are KEGG's general ones. This genome's genes are matched to them by orthology.
Class: Pathway map

UDP-MurNAc biosynthesis, Fru-6P => UDP-MurNAc (module M00995, complete in this genome):
Step 1: D-Fructose 6-phosphate => D-Glucosamine 6-phosphate. L-Glutamine + D-Fructose 6-phosphate <=> L-Glutamate + D-Glucosamine 6-phosphate (R00768, EC 2.6.1.16). Catalysed by glutamine---fructose-6-phosphate transaminase (isomerizing): glmS (FJR48_03640).
Step 2: D-Glucosamine 6-phosphate => alpha-D-Glucosamine 1-phosphate. alpha-D-Glucosamine 1-phosphate <=> D-Glucosamine 6-phosphate (R02060, EC 5.4.2.10). Catalysed by phosphoglucosamine mutase: FJR48_00265.
Step 3: alpha-D-Glucosamine 1-phosphate => N-Acetyl-alpha-D-glucosamine 1-phosphate. Acetyl-CoA + alpha-D-Glucosamine 1-phosphate <=> CoA + N-Acetyl-alpha-D-glucosamine 1-phosphate (R05332, EC 2.3.1.157). Catalysed by bifunctional UDP-N-acetylglucosamine pyrophosphorylase / glucosamine-1-phosphate N-acetyltransferase: glmU (FJR48_05475).
Step 4: N-Acetyl-alpha-D-glucosamine 1-phosphate => UDP-N-acetyl-alpha-D-glucosamine. UTP + N-Acetyl-alpha-D-glucosamine 1-phosphate <=> Diphosphate + UDP-N-acetyl-alpha-D-glucosamine (R00416, EC 2.7.7.23). Catalysed by bifunctional UDP-N-acetylglucosamine pyrophosphorylase / glucosamine-1-phosphate N-acetyltransferase: glmU.
Step 5: UDP-N-acetyl-alpha-D-glucosamine => UDP-N-acetyl-3-(1-carboxyvinyl)-D-glucosamine. Phosphoenolpyruvate + UDP-N-acetyl-alpha-D-glucosamine <=> UDP-N-acetyl-3-(1-carboxyvinyl)-D-glucosamine + Orthophosphate (R00660, EC 2.5.1.7). Catalysed by UDP-N-acetylglucosamine 1-carboxyvinyltransferase: murA (FJR48_02300).
Step 6: UDP-N-acetyl-3-(1-carboxyvinyl)-D-glucosamine => UDP-N-acetylmuramate. UDP-N-acetylmuramate + NAD+ <=> UDP-N-acetyl-3-(1-carboxyvinyl)-D-glucosamine + NADH + H+ (R03191, EC 1.3.1.98). Catalysed by UDP-N-acetylmuramate dehydrogenase: FJR48_00660. Alternatively: UDP-N-acetylmuramate + NADP+ <=> UDP-N-acetyl-3-(1-carboxyvinyl)-D-glucosamine + NADPH + H+ (R03192, EC 1.3.1.98). Catalysed by UDP-N-acetylmuramate dehydrogenase: FJR48_00660.

ADP-LDmanHep biosynthesis, sedoheptulose-7P => ADP-LDmanHep (module M00064, complete in this genome):
Step 1: Sedoheptulose 7-phosphate <=> D-glycero-beta-D-manno-Heptose 7-phosphate (R05645, EC 5.3.1.28). Catalysed by D-sedoheptulose 7-phosphate isomerase: FJR48_00825, FJR48_02430.
Step 2: D-glycero-beta-D-manno-Heptose 7-phosphate => D-glycero-beta-D-manno-Heptose 1,7-bisphosphate. ATP + D-glycero-beta-D-manno-Heptose 7-phosphate <=> ADP + D-glycero-beta-D-manno-Heptose 1,7-bisphosphate (R05646, EC 2.7.1.167). Catalysed by D-beta-D-heptose 7-phosphate kinase / D-beta-D-heptose 1-phosphate adenosyltransferase: rfaE1 (FJR48_02585).
Step 3: D-glycero-beta-D-manno-Heptose 1,7-bisphosphate => D-glycero-beta-D-manno-Heptose 1-phosphate. D-glycero-beta-D-manno-Heptose 1,7-bisphosphate + H2O <=> D-glycero-beta-D-manno-Heptose 1-phosphate + Orthophosphate (R05647, EC 3.1.3.82). Catalysed by D-glycero-D-manno-heptose 1,7-bisphosphate phosphatase: gmhB (FJR48_02435).
Step 4: D-glycero-beta-D-manno-Heptose 1-phosphate => ADP-D-glycero-beta-D-manno-heptose. ATP + D-glycero-beta-D-manno-Heptose 1-phosphate <=> Diphosphate + ADP-D-glycero-beta-D-manno-heptose (R05644, EC 2.7.7.70). Catalysed by D-beta-D-heptose 7-phosphate kinase / D-beta-D-heptose 1-phosphate adenosyltransferase: rfaE1.
Step 5: ADP-D-glycero-beta-D-manno-heptose <=> ADP-L-glycero-beta-D-manno-heptose (R05176, EC 5.1.3.20). Catalysed by ADP-L-glycero-D-manno-heptose 6-epimerase: rfaD (FJR48_02580).

CMP-KDO biosynthesis, ribulose-5P => CMP-KDO (module M00063, complete in this genome):
Step 1: D-Ribulose 5-phosphate => D-Arabinose 5-phosphate. D-Arabinose 5-phosphate <=> D-Ribulose 5-phosphate (R01530, EC 5.3.1.13). Catalysed by arabinose-5-phosphate isomerase: FJR48_01070.
Step 2: D-Arabinose 5-phosphate => 3-Deoxy-D-manno-octulosonate 8-phosphate. 3-Deoxy-D-manno-octulosonate 8-phosphate + Orthophosphate <=> Phosphoenolpyruvate + D-Arabinose 5-phosphate + H2O (R03254, EC 2.5.1.55). Catalysed by 2-dehydro-3-deoxyphosphooctonate aldolase (KDO 8-P synthase): kdsA (FJR48_09225).
Step 3: 3-Deoxy-D-manno-octulosonate 8-phosphate => 3-Deoxy-D-manno-octulosonate. 3-Deoxy-D-manno-octulosonate 8-phosphate + H2O <=> 3-Deoxy-D-manno-octulosonate + Orthophosphate (R03350, EC 3.1.3.45). Catalysed by 3-deoxy-D-manno-octulosonate 8-phosphate phosphatase (KDO 8-P phosphatase): FJR48_05835.
Step 4: 3-Deoxy-D-manno-octulosonate => CMP-3-deoxy-D-manno-octulosonate. CTP + 3-Deoxy-D-manno-octulosonate <=> Diphosphate + CMP-3-deoxy-D-manno-octulosonate (R03351, EC 2.7.7.38). Catalysed by 3-deoxy-manno-octulosonate cytidylyltransferase (CMP-KDO synthetase): kdsB (FJR48_08085).

dTDP-L-Rha biosynthesis, Glc-1P => dTDP-L-Rha (module M00793, complete in this genome):
Step 1: D-Glucose 1-phosphate => dTDP-glucose. dTTP + D-Glucose 1-phosphate <=> Diphosphate + dTDP-glucose (R02328, EC 2.7.7.24). Catalysed by glucose-1-phosphate thymidylyltransferase: rfbA (FJR48_02475).
Step 2: dTDP-glucose => dTDP-4-oxo-6-deoxy-D-glucose. dTDP-glucose <=> dTDP-4-oxo-6-deoxy-D-glucose + H2O (R06513, EC 4.2.1.46). Catalysed by dTDP-glucose 4,6-dehydratase: rfbB (FJR48_02490).
Step 3: dTDP-4-oxo-6-deoxy-D-glucose <=> dTDP-4-dehydro-beta-L-rhamnose (R06514, EC 5.1.3.13). Catalysed by dTDP-4-dehydrorhamnose 3,5-epimerase: rfbC (FJR48_02480).
Step 4: dTDP-4-dehydro-beta-L-rhamnose => dTDP-L-rhamnose. dTDP-L-rhamnose + NADP+ <=> dTDP-4-dehydro-beta-L-rhamnose + NADPH + H+ (R02777, EC 1.1.1.133). Catalysed by dTDP-4-dehydrorhamnose reductase: rfbD (FJR48_02485).

UDP-L-FucNAc biosynthesis, UDP-GlcNAc => UDP-L-FucNAc (module M00923, complete in this genome):
Step 1: UDP-N-acetyl-alpha-D-glucosamine => UDP-2-acetamido-2,6-dideoxy-beta-L-arabino-hexos-4-ulose. UDP-N-acetyl-alpha-D-glucosamine <=> UDP-2-acetamido-2,6-dideoxy-beta-L-arabino-hexos-4-ulose + H2O (R09697, EC 4.2.1.115). Catalysed by UDP-N-acetylglucosamine 4,6-dehydratase: FJR48_03840.
Step 2: UDP-2-acetamido-2,6-dideoxy-beta-L-arabino-hexos-4-ulose <=> UDP-2-acetamido-2,6-dideoxy-beta-L-lyxo-4-hexulose (R12553, EC 1.1.1.367). Catalysed by UDP-2-acetamido-2,6-beta-L-arabino-hexul-4-ose reductase: FJR48_03845.
Step 3: UDP-2-acetamido-2,6-dideoxy-beta-L-lyxo-4-hexulose => UDP-2-acetamido-2,6-dideoxy-beta-L-talose. UDP-2-acetamido-2,6-dideoxy-beta-L-lyxo-4-hexulose + NADPH + H+ <=> UDP-2-acetamido-2,6-dideoxy-beta-L-talose + NADP+ (R12552, EC 1.1.1.367). Catalysed by UDP-2-acetamido-2,6-beta-L-arabino-hexul-4-ose reductase: FJR48_03845.
Step 4: UDP-2-acetamido-2,6-dideoxy-beta-L-talose <=> UDP-N-acetyl-beta-L-fucosamine (R10676, EC 5.1.3.28). Catalysed by UDP-N-acetyl-L-fucosamine synthase: FJR48_03850.

UDP-ManNAc3NAcA biosynthesis, UDP-GlcNAc => UDP-ManNAc3NAcA (module M01035, partly present):
Step 1: UDP-N-acetyl-alpha-D-glucosamine => UDP-N-acetyl-2-amino-2-deoxy-D-glucuronate. UDP-N-acetyl-alpha-D-glucosamine + 2 NAD+ + H2O <=> UDP-N-acetyl-2-amino-2-deoxy-D-glucuronate + 2 NADH + 2 H+ (R00421, EC 1.1.1.136). Catalysed by UDP-N-acetyl-D-glucosamine/UDP-N-acetyl-D-galactosamine dehydrogenase: FJR48_03710.
Step 2: UDP-N-acetyl-2-amino-2-deoxy-D-glucuronate => UDP-2-acetamido-2-deoxy-alpha-D-ribo-hex-3-uluronate. UDP-N-acetyl-2-amino-2-deoxy-D-glucuronate + NAD+ <=> UDP-2-acetamido-2-deoxy-alpha-D-ribo-hex-3-uluronate + NADH + H+ (R10140, EC 1.1.1.335). Catalysed by UDP-N-acetyl-2-amino-2-deoxyglucuronate dehydrogenase: FJR48_03715.
Step 3: UDP-2-acetamido-2-deoxy-alpha-D-ribo-hex-3-uluronate => UDP-2-acetamido-3-amino-2,3-dideoxy-alpha-D-glucuronate. UDP-2-acetamido-2-deoxy-alpha-D-ribo-hex-3-uluronate + L-Glutamate <=> UDP-2-acetamido-3-amino-2,3-dideoxy-alpha-D-glucuronate + 2-Oxoglutarate (R10141, EC 2.6.1.98). Catalysed by UDP-2-acetamido-2-deoxy-ribo-hexuluronate aminotransferase: FJR48_03725.
Step 4: UDP-2-acetamido-3-amino-2,3-dideoxy-alpha-D-glucuronate => UDP-2,3-diacetamido-2,3-dideoxy-alpha-D-glucuronate. Acetyl-CoA + UDP-2-acetamido-3-amino-2,3-dideoxy-alpha-D-glucuronate <=> CoA + UDP-2,3-diacetamido-2,3-dideoxy-alpha-D-glucuronate (R10100, EC 2.3.1.201). Catalysed by UDP-2-acetamido-3-amino-2,3-dideoxy-glucuronate N-acetyltransferase: FJR48_03720.
Step 5: UDP-2,3-diacetamido-2,3-dideoxy-alpha-D-glucuronate => UDP-2,3-diacetamido-2,3-dideoxy-alpha-D-mannuronate. Reaction R09600. No gene is listed for this step.

UDP-MurNAc biosynthesis, anhMurNAc => UDP-MurNAc (module M00996, partly present):
Step 1: 1,6-Anhydro-N-acetyl-beta-muramate => N-Acetylmuramic acid 6-phosphate. ATP + 1,6-Anhydro-N-acetyl-beta-muramate + H2O <=> ADP + N-Acetylmuramic acid 6-phosphate (R12755, EC 2.7.1.170). Catalysed by anhydro-N-acetylmuramic acid kinase: FJR48_05180.
Step 2: N-Acetylmuramic acid 6-phosphate => N-Acetylmuramate. Reaction R11785. No gene is listed for this step.
Step 3: N-Acetylmuramate => N-Acetylmuramic acid alpha-1-phosphate. N-Acetylmuramate + ATP <=> N-Acetylmuramic acid alpha-1-phosphate + ADP (R11024, EC 2.7.1.221). Catalysed by N-acetylmuramate 1-kinase: FJR48_05185.
Step 4: N-Acetylmuramic acid alpha-1-phosphate => UDP-N-acetylmuramate. N-Acetylmuramic acid alpha-1-phosphate + UTP <=> UDP-N-acetylmuramate + Diphosphate (R11025, EC 2.7.7.99). Catalysed by N-acetyl-alpha-D-muramate 1-phosphate uridylyltransferase: FJR48_05190.

UDP-Glc biosynthesis, Glc => UDP-Glc (module M00549, partly present):
Step 1: alpha-D-Glucose => alpha-D-Glucose 6-phosphate. Reaction R01786 or R02189. No gene is listed for this step.
Step 2: alpha-D-Glucose 6-phosphate => D-Glucose 1-phosphate. D-Glucose 1-phosphate <=> alpha-D-Glucose 6-phosphate (R00959, EC 5.4.2.2). Catalysed by phosphoglucomutase: FJR48_01215.
Step 3: D-Glucose 1-phosphate => UDP-glucose. UTP + D-Glucose 1-phosphate <=> Diphosphate + UDP-glucose (R00289, EC 2.7.7.9). Catalysed by UTP--glucose-1-phosphate uridylyltransferase: galU (FJR48_03705).

CMP-Neu5Ac biosynthesis, bacteria, UDP-GlcNAc => CMP-Neu5Ac (module M00922, partly present):
Step 1: UDP-N-acetyl-alpha-D-glucosamine => N-Acetyl-D-mannosamine. UDP-N-acetyl-alpha-D-glucosamine + H2O <=> N-Acetyl-D-mannosamine + UDP (R00414, EC 3.2.1.183). Catalysed by UDP-N-acetylglucosamine 2-epimerase (hydrolysing): neuC (FJR48_00815).
Step 2: N-Acetyl-D-mannosamine => N-Acetylneuraminate. N-Acetylneuraminate + Orthophosphate <=> N-Acetyl-D-mannosamine + Phosphoenolpyruvate + H2O (R01804, EC 2.5.1.56). Catalysed by N-acetylneuraminate synthase: FJR48_00820.
Step 3: N-Acetylneuraminate <=> CMP-N-acetylneuraminate. Reaction R01117. No gene is listed for this step.

GDP-DDmanHep biosynthesis, sedoheptulose-7P => GDP-DDmanHep (module M01028, partly present):
Step 1: Sedoheptulose 7-phosphate <=> D-glycero-alpha-D-manno-Heptose 7-phosphate (R09769, EC 5.3.1.28). Catalysed by D-sedoheptulose 7-phosphate isomerase: FJR48_00825, FJR48_02430.
Step 2: D-glycero-alpha-D-manno-Heptose 7-phosphate => D-glycero-alpha-D-manno-Heptose 1,7-bisphosphate. Reaction R09770. No gene is listed for this step.
Step 3: D-glycero-alpha-D-manno-Heptose 1,7-bisphosphate => D-glycero-alpha-D-manno-Heptose 1-phosphate. D-glycero-alpha-D-manno-Heptose 1,7-bisphosphate + H2O <=> D-glycero-alpha-D-manno-Heptose 1-phosphate + Orthophosphate (R09771, EC 3.1.3.83). Catalysed by D-glycero-D-manno-heptose 1,7-bisphosphate phosphatase: gmhB.
Step 4: D-glycero-alpha-D-manno-Heptose 1-phosphate => GDP-D-glycero-alpha-D-manno-heptose. Reaction R09772. No gene is listed for this step.

UDP-BacNAc4NAc biosynthesis, UDP-GlcNAc => UDP-BacNAc4NAc (module M01010, partly present):
Step 1: UDP-N-acetyl-alpha-D-glucosamine => UDP-2-acetamido-4-dehydro-2,6-dideoxyglucose. UDP-N-acetyl-alpha-D-glucosamine <=> UDP-2-acetamido-4-dehydro-2,6-dideoxyglucose + H2O (R10266, EC 4.2.1.135). Catalysed by UDP-N-acetylglucosamine 4,6-dehydratase: FJR48_03875.
Step 2: UDP-2-acetamido-4-dehydro-2,6-dideoxyglucose => UDP-2-acetamido-4-amino-2,4,6-trideoxy-alpha-D-glucose. UDP-2-acetamido-4-amino-2,4,6-trideoxy-alpha-D-glucose + 2-Oxoglutarate <=> UDP-2-acetamido-4-dehydro-2,6-dideoxyglucose + L-Glutamate (R04529, EC 2.6.1.34). Catalysed by UDP-N-acetylbacillosamine transaminase: pglE (FJR48_03870).
Step 3: UDP-2-acetamido-4-amino-2,4,6-trideoxy-alpha-D-glucose => UDP-N,N'-diacetylbacillosamine. Reaction R10099. No gene is listed for this step.

Further reactions:
  N-Acetyl-D-mannosamine 6-phosphate => N-Acetylneuraminate 9-phosphate. N-Acetylneuraminate 9-phosphate + Orthophosphate <=> N-Acetyl-D-mannosamine 6-phosphate + Phosphoenolpyruvate + H2O (R04435, EC 2.5.1.56). Catalysed by N-acetylneuraminate synthase: FJR48_00820.
  D-Mannose 1-phosphate => GDP-mannose. GTP + D-Mannose 1-phosphate <=> Diphosphate + GDP-mannose (R00885, EC 2.7.7.13). Catalysed by mannose-1-phosphate guanylyltransferase: FJR48_00915.
  UDP-N-acetyl-D-galactosamine => UDP-N-acetyl-D-galactosaminuronic acid. UDP-N-acetyl-D-galactosamine + 2 NAD+ + H2O <=> UDP-N-acetyl-D-galactosaminuronic acid + 2 NADH + 2 H+ (R06894, EC 1.1.1.-). Catalysed by UDP-N-acetyl-D-glucosamine/UDP-N-acetyl-D-galactosamine dehydrogenase: FJR48_03710.
  UDP-glucose <=> UDP-alpha-D-galactose (R00291, EC 5.1.3.2). Catalysed by UDP-glucose 4-epimerase: FJR48_00890.
  alpha-D-Glucose 6-phosphate <=> D-Fructose 6-phosphate (R13199, EC 5.3.1.9). Catalysed by glucose-6-phosphate isomerase: FJR48_03700.
  N-Acetyl-D-glucosamine => N-Acetyl-alpha-D-glucosamine 1-phosphate. N-Acetyl-D-glucosamine + ATP <=> N-Acetyl-alpha-D-glucosamine 1-phosphate + ADP (R08968, EC 2.7.1.162, 2.7.1.-). Catalysed by N-acetylmuramate 1-kinase: FJR48_05185.

Modules complete in this genome:
  CMP-KDO biosynthesis, ribulose-5P => CMP-KDO (M00063)
  ADP-LDmanHep biosynthesis, sedoheptulose-7P => ADP-LDmanHep (M00064)
  dTDP-L-Rha biosynthesis, Glc-1P => dTDP-L-Rha (M00793)
  UDP-L-FucNAc biosynthesis, UDP-GlcNAc => UDP-L-FucNAc (M00923)
  UDP-GlcNAc biosynthesis, prokaryotes, Fru-6P => UDP-GlcNAc (M00909)
  UDP-MurNAc biosynthesis, Fru-6P => UDP-MurNAc (M00995)
